One subsystem of AGORA2 Klebsiella pneumoniae subsp pneumoniae ST512 K30BO, a genome-scale metabolic model of Klebsiella pneumoniae subsp pneumoniae ST512 K30BO, version 2.01: 4 reactions and 8 genes.
Reactions are grouped by the subsystem they have in other AGORA2 strains.

1. Diphosphomevalonate Decarboxylase, Cytosol
   (R)-5-Diphosphomevalonate + ATP → ADP + CO2 + Isopentenyl diphosphate + phosphate  (cytoplasm)
   Genes: WP_002884329.1

2. Isopentenyl-Diphosphate D-Isomerase, EC 5.3.3.2
   Isopentenyl diphosphate ⇌ Dimethylallyl diphosphate  (cytoplasm)
   Genes: WP_002916298.1 or BN18_RS12520

3. (2E,6E)-farnesyl-diphosphate diphosphate-lyase(alpha-farnesene-forming)
   Farnesyl diphosphate ⇌ alpha-Farnesene + Diphosphate  (cytoplasm)
   Genes: WP_002913342.1 or BN18_RS11775

4. Mevalonate Kinase (ATP) Cytosol
   ATP + (R)-mevalonate → (R)-5-phosphonatomevalonate(3-) + ADP + H+  (cytoplasm)
   Genes: BN18_RS18695 or WP_004151801.1 or WP_002890286.1

Subsystem: Squalene and cholesterol synthesis